Mismatch repair - Streptococcus dysgalactiae subsp. equisimilis 167
KEGG pathway sdq03430
Organism: Streptococcus dysgalactiae subsp. equisimilis 167 (Prokaryotes > Bacteria > Bacilli > Streptococcus)
Derived from the reference map by orthology, which does not show that the pathway is active here.
Class: Genetic Information Processing > Replication and repair

[Genes]
* mutS (SDSE167_2227): DNA mismatch repair protein [K03555]
* mutS (SDSE167_2228): DNA mismatch repair protein [K03555]
* mutSB (SDSE167_1947): recombination inhibitory protein [K07456]
* mutL (SDSE167_2192): DNA mismatch repair protein [K03572]
* SDSE167_1192: DNA helicase II [K03657; EC 5.6.2.4]
* xseA (SDSE167_1595): exodeoxyribonuclease VII large subunit [K03601; EC 3.1.11.6]
* xseB (SDSE167_1594): exodeoxyribonuclease VII small subunit [K03602; EC 3.1.11.6]
* recJ (SDSE167_1405): single-stranded-DNA-specific exonuclease [K07462; EC 3.1.-.-]
* SDSE167_1406: single-stranded-DNA-specific exonuclease [K07462; EC 3.1.-.-]
* SDSE167_1332: single strand binding protein [K03111]
* ssb2 (SDSE167_1941): single-stranded DNA-binding protein [K03111]
* SDSE167_0159: single-stranded DNA-binding protein [K03111]
* dnaE (SDSE167_1209): DNA polymerase III [K02337; EC 2.7.7.7]
* polC (SDSE167_0255): DNA polymerase III [K03763; EC 2.7.7.7]
* dnaN (SDSE167_0002): DNA polymerase III subunit beta [K02338; EC 2.7.7.7]
* SDSE167_1511: DNA polymerase III subunits gamma and tau [K02343; EC 2.7.7.7]
* SDSE167_0492: DNA polymerase III subunit delta' [K02341; EC 2.7.7.7]
* dnaQ (SDSE167_1974): DNA polymerase III subunit epsilon [K02342; EC 2.7.7.7]
* ligA (SDSE167_0776): NAD-dependent DNA ligase [K01972; EC 6.5.1.2]
